filtered-Reactions.tbl (DriesClose/Validation-PaRMMoSaHN): Reactions with no subsystem (part 1 of 3)
Organism: an organism or community that the file does not name
355 reactions and 106 genes.

reaction | equation | compartment | EC | gene rule | PMID
rxn02005_c0: trehalose transport via PEP:Pyr PTS | Phosphoenolpyruvate [cytosol] + TRHL [extracellular space] → Pyruvate [cytosol] + Trehalose 6-phosphate [cytosol] | several | - | MAHDIM_03945 | -
rxn05469_c0: pyruvate reversible transport via proton symport | H+ [extracellular space] + Pyruvate [extracellular space] ⇌ H+ [cytosol] + Pyruvate [cytosol] | several | - | MAHDIM_02675 | -
rxn08158_c0: L-ascorbate transport via PEP:Pyr PTS (periplasm) | Phosphoenolpyruvate [cytosol] + L-Ascorbate [extracellular space] ⇌ Pyruvate [cytosol] + L-Ascorbate 6-phosphate [cytosol] | several | - | MAHDIM_09160 | -
rxn05146_c0: ATP phosphohydrolase (polar-amino-acid-importing) | H2O [cytosol] + ATP [cytosol] + L-Glutamate [extracellular space] → Phosphate [cytosol] + H+ [cytosol] + ADP [cytosol] + L-Glutamate [cytosol] | several | 3.6.3.21 | MAHDIM_10000 or MAHDIM_10005 or MAHDIM_10190 | -
rxn05297_c0: GLUt2 | L-Glutamate [extracellular space] + H+ [extracellular space] ⇌ H+ [cytosol] + L-Glutamate [cytosol] | several | - | MAHDIM_06360 or MAHDIM_12460 | -
rxn05298_c0: Na+/glutamate symport | L-Glutamate [extracellular space] + Na+ [extracellular space] ⇌ L-Glutamate [cytosol] + Na+ [cytosol] | several | - | MAHDIM_06360 or MAHDIM_12460 | -
bio1: Bacterial Gram-positive biomass reaction | 36.5027 H2O + 0.0051655 TPP + 0.0051655 Riboflavin + 41.3099 ATP + 0.0051655 NAD + 0.302882 L-Glutamate + 0.302882 L-Glutamine + 0.0051655 GSH + 0.0051655 NADP + 0.0051655 CoA + 0.0434227 UTP + 0.0051655 FAD + 0.0051655 Pyridoxal phosphate + 0.131708 L-Methionine + 0.0051655 S-Adenosyl-L-methionine + 0.25153 L-Serine + 0.310489 L-Alanine + 0.065235 GTP + 0.172124 L-Aspartate + 0.475006 Glycine + 0.37563 L-Lysine + 0.172124 L-Asparagine + 0.00729445 Sulfate + 0.224427 L-Arginine + 0.0401912 CTP + 0.063239 L-Tryptophan + 0.204457 L-Phenylalanine + 0.128855 L-Tyrosine + 0.0660919 L-Cysteine + 0.0051655 Tetrahydrofolate + 0.0051655 10-Formyltetrahydrofolate + 0.216819 L-Threonine + 0.403208 L-Leucine + 0.0142772 dATP + 0.0051655 Putrescine + 0.0950963 L-Histidine + 0.357086 L-Valine + 0.0277901 dGTP + 0.0142772 TTP + 0.313818 L-Isoleucine + 0.0277901 dCTP + 0.00189232 Bactoprenyl diphosphate + 0.0051655 Heme + 0.00729445 Mn2+ + 0.00729445 Zn2+ + 0.186864 L-Proline + 0.00729445 Co2+ + 0.0051655 Spermidine + 0.00729445 fe3 + 0.0051655 ACP + 0.00729445 Ca2+ + 0.00729445 Cu2+ + 0.00729445 Fe2+ + 0.00729445 K+ + 0.00729445 Cl- + 0.00729445 Mg + 0.0051655 5-Methyltetrahydrofolate + 0.0051655 Calomide + 0.0051655 Siroheme + 0.00868943 Phosphatidylglycerol dioctadecanoyl + 0.00868943 Stearoylcardiolipin (B. subtilis) + 0.00868943 Diisoheptadecanoylphosphatidylglycerol + 0.00868943 Isoheptadecanoylcardiolipin (B. subtilis) + 0.00868943 Dianteisoheptadecanoylphosphatidylglycerol + 0.00868943 Anteisoheptadecanoylcardiolipin (B. subtilis) + 0.00868943 phosphatidylethanolamine dioctadecanoyl + 0.00868943 Dianteisoheptadecanoylphosphatidylethanolamine + 0.00868943 Diisoheptadecanoylphosphatidylethanolamine + 0.00189232 tcam + 0.00189232 Peptidoglycan polymer (n subunits) + 0.00189232 glycerol teichoic acid (n=45), linked, unsubstituted + 0.00189232 glycerol teichoic acid (n=45), linked, D-ala substituted + 0.00189232 glycerol teichoic acid (n=45), linked, glucose substituted + 0.00189232 Stearoyllipoteichoic acid (n=24), linked, unsubstituted + 0.00189232 Isoheptadecanoyllipoteichoic acid (n=24), linked, unsubstituted + 0.00189232 Anteisoheptadecanoyllipoteichoic acid (n=24), linked, unsubstituted + 0.00189232 Stearoyllipoteichoic acid (n=24), linked, glucose substituted + 0.00189232 Isoheptadecanoyllipoteichoic acid (n=24), linked, glucose substituted + 0.00189232 Anteisoheptadecanoyllipoteichoic acid (n=24), linked, glucose substituted + 0.00189232 Stearoyllipoteichoic acid (n=24), linked, N-acetyl-D-glucosamine + 0.00189232 Isoheptadecanoyllipoteichoic acid (n=24), linked, N-acetyl-D-glucosamine + 0.00189232 Anteisoheptadecanoyllipoteichoic acid (n=24), linked, N-acetyl-D-glucosamine + 0.00189232 Stearoyllipoteichoic acid (n=24), linked, D-alanine substituted + 0.00189232 Isoheptadecanoyllipoteichoic acid (n=24), linked, D-alanine substituted + 0.00189232 Anteisoheptadecanoyllipoteichoic acid (n=24), linked, D-alanine substituted → 0.285899 PPi + 41.2497 Phosphate + 41.257 H+ + 41.257 ADP + 0.0051655 apo-ACP + 0.0051655 Dimethylbenzimidazole + 0.0051655 Cobinamide + 0.00756929 Peptidoglycan polymer (n-1 subunits) + Biomass | cytosol | - | - | -
rxn02897_c0: Nicotinate-nucleotide:dimethylbenzimidazole phospho-D-ribosyltransferase | Nicotinate ribonucleotide + Dimethylbenzimidazole ⇌ H+ + Niacin + alpha-Ribazole 5'-phosphate | cytosol | 2.4.2.21 | - | -
rxn12806_c0: Nicotinic acid transport via proton symport (periplasm) | H+ [extracellular space] + Niacin [extracellular space] ⇌ H+ [cytosol] + Niacin [cytosol] | several | - | MAHDIM_06610 | -
rxn03150_c0: alpha-ribazole 5-phosphate phosphatase | H2O + alpha-Ribazole 5'-phosphate → Phosphate + alpha-Ribazole | cytosol | 3.1.3.73 | - | -
rxn03538_c0: Adenosylcobalamin 5'-phosphate synthase | alpha-Ribazole + Adenosylcobinamide-GDP ⇌ H+ + GMP + Calomide | cytosol | 2.7.8.26 | - | -
rxn05029_c0: ATP:cobinamide Cobeta-adenosyltransferase | ATP + Cobinamide ⇌ Triphosphate + Adenosyl cobinamide | cytosol | 2.5.1.17 | - | -
rxn03536_c0: Adenosyl cobinamide kinase | ATP + Adenosyl cobinamide → H+ + ADP + Adenosyl cobinamide phosphate | cytosol | 2.7.1.156 | - | -
rxn03537_c0: Adenosyl cobinamide phosphate guanyltransferase | GTP + Adenosyl cobinamide phosphate ⇌ PPi + Adenosylcobinamide-GDP | cytosol | 2.7.7.62 | - | -
rxn10194_c0: Teichoic acid (unsubstituted) export | Peptidoglycan polymer (n-1 subunits) + Prenol-45n teichoic acid ⇌ H+ + Undecaprenylphosphate + glycerol teichoic acid (n=45), linked, unsubstituted | cytosol | 3.6.3.40 | - | -
rxn10195_c0: Teichoic acid (glucose substituted) export | Peptidoglycan polymer (n-1 subunits) + Prenol-45n teichoic acid-glucose substituted ⇌ H+ + Undecaprenylphosphate + glycerol teichoic acid (n=45), linked, glucose substituted | cytosol | 3.6.3.40 | - | -
rxn10196_c0: Teichoic acid (D-alanine substituted) export | Peptidoglycan polymer (n-1 subunits) + Prenol-45n teichoic acid-alanine substituted ⇌ H+ + Undecaprenylphosphate + glycerol teichoic acid (n=45), linked, D-ala substituted | cytosol | 3.6.3.40 | - | -
rxn10199_c0: Peptidoglycan subunit synthesis | Undecaprenyl-diphospho-N-acetylmuramoyl--N-acetylglucosamine-L-ala-D-glu-meso-2-6-diaminopimeloyl-D-ala-D-ala + Peptidoglycan polymer (n-1 subunits) ⇌ Bactoprenyl diphosphate + Peptidoglycan polymer (n subunits) | cytosol | - | - | -
rxn05147_c0: D-Glucose-ABC transport | H2O [cytosol] + ATP [cytosol] + D-Glucose [extracellular space] → Phosphate [cytosol] + H+ [cytosol] + D-Glucose [cytosol] + ADP [cytosol] | several | 7.5.2.- | MAHDIM_02740 or MAHDIM_09235 | -
rxn05152_c0: ATP phosphohydrolase (polar-amino-acid-importing) | H2O [cytosol] + ATP [cytosol] + L-Aspartate [extracellular space] → Phosphate [cytosol] + H+ [cytosol] + ADP [cytosol] + L-Aspartate [cytosol] | several | 3.6.3.21 | MAHDIM_10005 or MAHDIM_10190 | -
rxn05217_c0: Aspartate-H+ symport | L-Aspartate [extracellular space] + H+ [extracellular space] ⇌ H+ [cytosol] + L-Aspartate [cytosol] | several | - | MAHDIM_00610 or MAHDIM_06360 | -
rxn05159_c0: choline transport via ABC system | H2O [cytosol] + ATP [cytosol] + Choline [extracellular space] → Phosphate [cytosol] + H+ [cytosol] + ADP [cytosol] + Choline [cytosol] | several | - | MAHDIM_02740 or MAHDIM_04960 or MAHDIM_07900 or MAHDIM_07905 | -
rxn05162_c0: D-galactose transport via ABC system | H2O [cytosol] + ATP [cytosol] + Galactose [extracellular space] → Phosphate [cytosol] + H+ [cytosol] + ADP [cytosol] + Galactose [cytosol] | several | - | MAHDIM_02740 or MAHDIM_09235 | -
rxn05566_c0: D-galactose transport in via proton symport | Galactose [extracellular space] + H+ [extracellular space] ⇌ H+ [cytosol] + Galactose [cytosol] | several | - | MAHDIM_08170 or MAHDIM_08180 or MAHDIM_11440 | -
rxn05165_c0: nonpolar-amino-acid-transporting ATPase | H2O [cytosol] + ATP [cytosol] + L-Proline [extracellular space] → Phosphate [cytosol] + H+ [cytosol] + ADP [cytosol] + L-Proline [cytosol] | several | 3.6.3.22 | MAHDIM_04960 or MAHDIM_04965 or MAHDIM_07900 or MAHDIM_07905 or MAHDIM_10000 or MAHDIM_10190 | -
rxn05221_c0: Na+/Proline-L symporter | L-Proline [extracellular space] + Na+ [extracellular space] ⇌ L-Proline [cytosol] + Na+ [cytosol] | several | - | MAHDIM_02430 or MAHDIM_12460 | -
rxn05638_c0: L-proline transport in via proton symport | L-Proline [extracellular space] + H+ [extracellular space] ⇌ H+ [cytosol] + L-Proline [cytosol] | several | - | MAHDIM_02430 or MAHDIM_12460 | -
rxn12451_c0: transport of l-proline [extraorganism-cytosol](secondary symport) | H+ [extracellular space] + L-Proline [periplasm] ⇌ H+ [cytosol] + L-Proline [cytosol] | several | - | MAHDIM_02430 or MAHDIM_12460 | -
rxn05167_c0: D-xylose transport via ABC system | H2O [cytosol] + ATP [cytosol] + Xylose [extracellular space] → Phosphate [cytosol] + H+ [cytosol] + ADP [cytosol] + Xylose [cytosol] | several | - | MAHDIM_02740 or MAHDIM_07565 or MAHDIM_09235 | -
rxn05671_c0: D-xylose transport in via proton symport | Xylose [extracellular space] + H+ [extracellular space] ⇌ H+ [cytosol] + Xylose [cytosol] | several | - | MAHDIM_08170 or MAHDIM_08180 or MAHDIM_08195 | -
rxn05168_c0: nonpolar-amino-acid-transporting ATPase | H2O [cytosol] + ATP [cytosol] + L-Valine [extracellular space] → Phosphate [cytosol] + H+ [cytosol] + ADP [cytosol] + L-Valine [cytosol] | several | 3.6.3.22 | MAHDIM_10000 or MAHDIM_10190 | -
rxn05242_c0: L-valine transport in via sodium symport | L-Valine [extracellular space] + Na+ [extracellular space] ⇌ L-Valine [cytosol] + Na+ [cytosol] | several | - | MAHDIM_00870 or MAHDIM_03840 or MAHDIM_12460 | -
rxn05669_c0: L-valine transport in via proton symport | L-Valine [extracellular space] + H+ [extracellular space] ⇌ H+ [cytosol] + L-Valine [cytosol] | several | - | MAHDIM_00870 or MAHDIM_03840 or MAHDIM_12460 | -
rxn05172_c0: ATP phosphohydrolase (taurine-importing) | H2O [cytosol] + ATP [cytosol] + Taurine [extracellular space] → Phosphate [cytosol] + H+ [cytosol] + ADP [cytosol] + Taurine [cytosol] | several | 3.6.3.36, 3.A.1.17.- | MAHDIM_09580 | -
rxn05177_c0: thiamine transport via ABC system | H2O [cytosol] + ATP [cytosol] + Thiamin [extracellular space] → Phosphate [cytosol] + H+ [cytosol] + ADP [cytosol] + Thiamin [cytosol] | several | 7.6.2.p | MAHDIM_02270 or MAHDIM_06625 | -
rxn09657_c0: Thiamine transporter | Thiamin [extracellular space] + H+ [extracellular space] ⇌ H+ [cytosol] + Thiamin [cytosol] | several | - | MAHDIM_03210 | -
rxn00440_c0: ATP:thiamine diphosphotransferase | ATP + Thiamin → H+ + TPP + AMP | cytosol | 2.7.6.2 | - | -
rxn05181_c0: Glycine betaine transport via ABC system | H2O [cytosol] + ATP [cytosol] + BET [extracellular space] → Phosphate [cytosol] + H+ [cytosol] + ADP [cytosol] + BET [cytosol] | several | 3.A.1.12.- | MAHDIM_04960 or MAHDIM_04965 or MAHDIM_07900 or MAHDIM_07905 | -
rxn05195_c0: ATP phosphohydrolase (ferric-ion-transporting) | H2O [cytosol] + ATP [cytosol] + fe3 [extracellular space] → Phosphate [cytosol] + H+ [cytosol] + ADP [cytosol] + fe3 [cytosol] | several | 3.6.3.30, 7.2.2.e | MAHDIM_00035 or MAHDIM_01935 or MAHDIM_02140 or MAHDIM_02285 or MAHDIM_02295 or MAHDIM_02740 or MAHDIM_04320 or MAHDIM_04885 or MAHDIM_06625 or MAHDIM_07500 or MAHDIM_07505 or MAHDIM_07510 | -
rxn05197_c0: Uracil permease | H+ [extracellular space] + Uracil [extracellular space] ⇌ H+ [cytosol] + Uracil [cytosol] | several | 2.A.40.-.- | MAHDIM_09040 | -
rxn12368_c0: transport of uracil [extraorganism-cytosol](secondary symport) | H+ [extracellular space] + Uracil [periplasm] ⇌ H+ [cytosol] + Uracil [cytosol] | several | - | MAHDIM_09040 | -
rxn05198_c0: Transport of cytidine, extracellular | H+ [extracellular space] + Cytidine [extracellular space] ⇌ H+ [cytosol] + Cytidine [cytosol] | several | - | MAHDIM_07565 | -
rxn10857_c0: cytidine transport in via sodium symport | Cytidine [extracellular space] + Na+ [extracellular space] ⇌ Cytidine [cytosol] + Na+ [cytosol] | several | - | MAHDIM_07565 | -
rxn05199_c0: Uridine permease | H+ [extracellular space] + Uridine [extracellular space] ⇌ H+ [cytosol] + Uridine [cytosol] | several | - | MAHDIM_09220 | -
rxn10895_c0: uridine transport in via sodium symport | Uridine [extracellular space] + Na+ [extracellular space] ⇌ Uridine [cytosol] + Na+ [cytosol] | several | - | MAHDIM_09220 | -
rxn12460_c0: transport of uridine [extraorganism-cytosol](secondary symport) | H+ [extracellular space] + Uridine [periplasm] ⇌ H+ [cytosol] + Uridine [cytosol] | several | - | MAHDIM_09220 | -
rxn05202_c0: Xanthine ion-coupled transport | H+ [extracellular space] + XAN [extracellular space] ⇌ H+ [cytosol] + XAN [cytosol] | several | 2.A.40.-.- | MAHDIM_09755 | -
rxn12440_c0: transport of xanthine [extraorganism-cytosol](secondary symport) | H+ [extracellular space] + XAN [periplasm] ⇌ H+ [cytosol] + XAN [cytosol] | several | - | MAHDIM_09755 | -
rxn05204_c0: Guanosine ion-coupled transport | H+ [extracellular space] + Guanosine [extracellular space] ⇌ H+ [cytosol] + Guanosine [cytosol] | several | - | MAHDIM_02310 or MAHDIM_09755 | -
rxn12427_c0: transport of guanosine [extraorganism-cytosol](secondary symport) | H+ [extracellular space] + Guanosine [periplasm] ⇌ H+ [cytosol] + Guanosine [cytosol] | several | - | MAHDIM_02310 or MAHDIM_09755 | -
rxn05207_c0: Na+/malate symporter | L-Malate [extracellular space] + 2 Na+ [extracellular space] ⇌ L-Malate [cytosol] + 2 Na+ [cytosol] | several | - | MAHDIM_05680 | -
rxn05605_c0: Maltose permease MAL31 | 2 H+ [extracellular space] + L-Malate [extracellular space] ⇌ 2 H+ [cytosol] + L-Malate [cytosol] | several | 2.A.56.-.- | MAHDIM_05680 | -
rxn12446_c0: transport of malate [extraorganism-cytosol](secondary symport) TDT family | H+ [extracellular space] + L-Malate [periplasm] ⇌ H+ [cytosol] + L-Malate [cytosol] | several | - | MAHDIM_05680 | -
rxn05210_c0: phosphate Na+ symporter | Phosphate [extracellular space] + 2 Na+ [extracellular space] ⇌ Phosphate [cytosol] + 2 Na+ [cytosol] | several | - | MAHDIM_02310 | -
rxn05211_c0: Transport of citrate, extracellular | 3 H+ [extracellular space] + Citrate [extracellular space] ⇌ 3 H+ [cytosol] + Citrate [cytosol] | several | 2.A.1.6.- | MAHDIM_05680 | -
rxn12371_c0: transport of citrate [extraorganism-cytosol](secondary symport) | H+ [extracellular space] + Citrate [periplasm] ⇌ H+ [cytosol] + Citrate [cytosol] | several | - | MAHDIM_05680 | -
rxn05215_c0: Alanine-Sodium symporter | Na+ [extracellular space] + L-Alanine [extracellular space] ⇌ L-Alanine [cytosol] + Na+ [cytosol] | several | - | MAHDIM_02430 or MAHDIM_07190 or MAHDIM_12460 | -
rxn05496_c0: L-alanine transport in via proton symport | H+ [extracellular space] + L-Alanine [extracellular space] ⇌ H+ [cytosol] + L-Alanine [cytosol] | several | - | MAHDIM_02430 or MAHDIM_07190 or MAHDIM_12460 | -
rxn05223_c0: Biotin ABC transporter | H2O [cytosol] + ATP [cytosol] + BIOT [extracellular space] → Phosphate [cytosol] + H+ [cytosol] + ADP [cytosol] + BIOT [cytosol] | several | - | MAHDIM_02015 or MAHDIM_02020 | -
rxn05224_c0: Riboflavin permease | Riboflavin [extracellular space] ⇌ Riboflavin [cytosol] | several | - | MAHDIM_02530 or MAHDIM_07265 | -
rxn05226_c0: D-glucose transport via PEP:Pyr PTS | Phosphoenolpyruvate [cytosol] + D-Glucose [extracellular space] → Pyruvate [cytosol] + D-glucose-6-phosphate [cytosol] | several | - | MAHDIM_09630 or MAHDIM_09640 | -
rxn00704_c0: alpha-D-Glucose 1-phosphate 1,6-phosphomutase | Glucose-1-phosphate ⇌ D-glucose-6-phosphate | cytosol | 5.4.2.2, 5.4.2.5 | - | -
rxn05306_c0: PHEt6 | H+ [extracellular space] + L-Phenylalanine [extracellular space] ⇌ H+ [cytosol] + L-Phenylalanine [cytosol] | several | 2.A.3.1.- | MAHDIM_02430 or MAHDIM_10370 or MAHDIM_12460 | -
rxn05307_c0: SERt2 | H+ [extracellular space] + L-Serine [extracellular space] ⇌ H+ [cytosol] + L-Serine [cytosol] | several | 2.A.42.-.- | MAHDIM_02425 or MAHDIM_02430 or MAHDIM_12410 | -
rxn09247_c0: L-serine via sodium symport (periplasm) | Na+ [extracellular space] + L-Serine [extracellular space] ⇌ L-Serine [cytosol] + Na+ [cytosol] | several | - | MAHDIM_02425 or MAHDIM_02430 or MAHDIM_12410 | -
rxn09210_c0: Phosphatidylserine syntase (n-C18:0) | L-Serine + CDP-1,2-dioctadecanoylglycerol → 2 H+ + CMP + phosphatidylserine dioctadecanoyl | cytosol | 2.7.8.8 | - | -
rxn09202_c0: Phosphatidylserine decarboxylase (n-C18:0) | 2 H+ + phosphatidylserine dioctadecanoyl → CO2 + phosphatidylethanolamine dioctadecanoyl | cytosol | 4.1.1.65 | - | -
rxn10226_c0: isoheptadecanoyl-CDPdiacylglycerol-serine O-phosphatidyltransferase | L-Serine + CDP-1,2-diisoheptadecanoylglycerol → 2 H+ + CMP + Diisoheptadecanoylphosphatidylserine | cytosol | 2.7.8.8 | - | -
rxn10232_c0: isoheptadecanoyl-phosphatidylserine decarboxylase | 2 H+ + Diisoheptadecanoylphosphatidylserine ⇌ CO2 + Diisoheptadecanoylphosphatidylethanolamine | cytosol | 4.1.1.65 | - | -
rxn10227_c0: anteisoheptadecanoyl-CDPdiacylglycerol-serine O-phosphatidyltransferase | L-Serine + CDP-1,2-dianteisoheptadecanoylglycerol → 2 H+ + CMP + Dianteisoheptadecanoylphosphatidylserine | cytosol | 2.7.8.8 | - | -
rxn10233_c0: anteisoheptadecanoyl-phosphatidylserine decarboxylase | 2 H+ + Dianteisoheptadecanoylphosphatidylserine ⇌ CO2 + Dianteisoheptadecanoylphosphatidylethanolamine | cytosol | 4.1.1.65 | - | -
rxn05312_c0: Inorganic phosphate transporter | Phosphate [extracellular space] + 2 H+ [extracellular space] ⇌ Phosphate [cytosol] + 2 H+ [cytosol] | several | 2.A.20.-.- | MAHDIM_02310 | -
rxn05316_c0: INSt2r | H+ [extracellular space] + Inosine [extracellular space] ⇌ H+ [cytosol] + Inosine [cytosol] | several | - | MAHDIM_02310 | -
rxn12445_c0: transport of inosine [extraorganism-cytosol](secondary symport) | H+ [extracellular space] + Inosine [periplasm] ⇌ H+ [cytosol] + Inosine [cytosol] | several | - | MAHDIM_02310 | -
rxn05318_c0: ADNt2r | H+ [extracellular space] + Adenosine [extracellular space] ⇌ H+ [cytosol] + Adenosine [cytosol] | several | - | MAHDIM_02310 | -
rxn12381_c0: transport of adenosine [extraorganism-cytosol](secondary symport) | H+ [extracellular space] + Adenosine [periplasm] ⇌ H+ [cytosol] + Adenosine [cytosol] | several | - | MAHDIM_02310 | -
rxn05466_c0: Ammonia transport via diffusion | NH3 [extracellular space] ⇌ NH3 [cytosol] | several | - | MAHDIM_08675 | -
rxn05485_c0: N-Acetyl-D-glucosamine transport via PEP:Pyr PTS | Phosphoenolpyruvate [cytosol] + N-Acetyl-D-glucosamine [extracellular space] → Pyruvate [cytosol] + N-Acetyl-D-glucosamine 6-phosphate [cytosol] | several | - | MAHDIM_03820 or MAHDIM_09640 | -
rxn05494_c0: D-alanine transport via proton symport | H+ [extracellular space] + D-Alanine [extracellular space] ⇌ H+ [cytosol] + D-Alanine [cytosol] | several | 2.A.3.1.- | MAHDIM_02425 or MAHDIM_02430 or MAHDIM_12460 | -
rxn13660_c0: D-Alanine-Sodium symporter | Na+ [extracellular space] + D-Alanine [extracellular space] ⇌ D-Alanine [cytosol] + Na+ [cytosol] | several | - | MAHDIM_02425 or MAHDIM_02430 or MAHDIM_12460 | -
rxn10191_c0: D-alanine-poly(phosphoribitol) ligase | 45 ATP + 45 D-Alanine + Prenol-45n teichoic acid → 45 PPi + 90 H+ + 45 AMP + Prenol-45n teichoic acid-alanine substituted | cytosol | 6.1.1.13 | - | -
rxn10318_c0: stearoyl-lipoteichoic acid synthesis (n=24), unlinked, D-alanine substituted | 24 ATP + 24 D-Alanine + Stearoyllipoteichoic acid (n=24), linked, unsubstituted → 24 PPi + 48 H+ + 24 AMP + Stearoyllipoteichoic acid (n=24), linked, D-alanine substituted | cytosol | - | - | -
rxn10319_c0: isoheptadecanoyl-lipoteichoic acid synthesis (n=24), unlinked, D-alanine substituted | 24 ATP + 24 D-Alanine + Isoheptadecanoyllipoteichoic acid (n=24), linked, unsubstituted → 24 PPi + 48 H+ + 24 AMP + Isoheptadecanoyllipoteichoic acid (n=24), linked, D-alanine substituted | cytosol | - | - | -
rxn10320_c0: anteisoheptadecanoyl-lipoteichoic acid synthesis (n=24), unlinked, D-alanine substituted | 24 ATP + 24 D-Alanine + Anteisoheptadecanoyllipoteichoic acid (n=24), linked, unsubstituted → 24 PPi + 48 H+ + 24 AMP + Anteisoheptadecanoyllipoteichoic acid (n=24), linked, D-alanine substituted | cytosol | - | - | -
rxn05507_c0: arsenite transporter via uniport | Arsenite [cytosol] ⇌ Arsenite [extracellular space] | several | - | MAHDIM_08180 | -
rxn05518_c0: cellobiose transport via PEP:Pyr PTS | Phosphoenolpyruvate [cytosol] + CELB [extracellular space] → Pyruvate [cytosol] + cellobiose 6-phoshate [cytosol] | several | - | MAHDIM_01475 or MAHDIM_02710 or MAHDIM_03340 | -
rxn05560_c0: D-fructose transport via PEP:Pyr PTS | Phosphoenolpyruvate [cytosol] + D-Fructose [extracellular space] → Pyruvate [cytosol] + D-fructose-1-phosphate [cytosol] | several | - | MAHDIM_00575 or MAHDIM_00905 or MAHDIM_03945 or MAHDIM_05890 or MAHDIM_09630 or MAHDIM_09640 | -
rxn05564_c0: Proline-specific permease | H+ [extracellular space] + GABA [extracellular space] ⇌ H+ [cytosol] + GABA [cytosol] | several | - | MAHDIM_06360 or MAHDIM_12460 | -
rxn12377_c0: transport of 4-aminobutyrate [extraorganism-cytosol](secondary symport) | H+ [extracellular space] + GABA [periplasm] ⇌ H+ [cytosol] + GABA [cytosol] | several | - | MAHDIM_06360 or MAHDIM_12460 | -
rxn05571_c0: D-gluconate transport via proton symport, reversible | H+ [extracellular space] + GLCN [extracellular space] ⇌ H+ [cytosol] + GLCN [cytosol] | several | - | MAHDIM_08180 or MAHDIM_09630 or MAHDIM_12410 | -
rxn05573_c0: D-glucose transport in via proton symport | D-Glucose [extracellular space] + H+ [extracellular space] → H+ [cytosol] + D-Glucose [cytosol] | several | - | MAHDIM_08170 or MAHDIM_08180 or MAHDIM_12855 | -
rxn05578_c0: glycerol-3-phosphate transport in via proton symport | H+ [extracellular space] + Glycerol-3-phosphate [extracellular space] ⇌ H+ [cytosol] + Glycerol-3-phosphate [cytosol] | several | - | MAHDIM_03140 | -
rxn00621_c0: CTP:sn-glycerol-3-phosphate cytidylyltransferase | CTP + Glycerol-3-phosphate ⇌ PPi + CDPglycerol | cytosol | 2.7.7.39 | - | -
rxn10192_c0: CDP-glycerol:poly(glycerophosphate) glycerophosphotransferase | 45 CDPglycerol + N-Acetyl-beta-D-mannosaminyl-1,4-N-acetyl-D- glucosaminyldiphosphoundecaprenol ⇌ 45 H+ + 45 CMP + Prenol-45n teichoic acid | cytosol | 2.7.8.12 | - | -
rxn10193_c0: Poly(glycerol-phosphate) alpha-glucosyltransferase | 45 UDP-glucose + Prenol-45n teichoic acid ⇌ 45 UDP + Prenol-45n teichoic acid-glucose substituted | cytosol | 2.4.1.52 | - | -
rxn10291_c0: stearoyl-lipoteichoic acid synthesis (n=24), linked, unsubstituted | 24 CDPglycerol + Diglucosyl-1,2 distearoylglycerol ⇌ 24 H+ + 24 CMP + Stearoyllipoteichoic acid (n=24), linked, unsubstituted | cytosol | 2.7.8.12 | - | -
rxn10300_c0: stearoyl-lipoteichoic acid synthesis (n=24), linked, glucose substituted | 24 UDP-glucose + Stearoyllipoteichoic acid (n=24), linked, unsubstituted ⇌ 24 UDP + Stearoyllipoteichoic acid (n=24), linked, glucose substituted | cytosol | 2.4.1.52 | - | -
rxn10309_c0: stearoyl-lipoteichoic acid synthesis (n=24), linked, N-acetylglucosamine substituted | 24 UDP-N-acetylglucosamine + Stearoyllipoteichoic acid (n=24), linked, unsubstituted ⇌ 24 UDP + Stearoyllipoteichoic acid (n=24), linked, N-acetyl-D-glucosamine | cytosol | 2.7.8.- | - | -
rxn10292_c0: isoheptadecanoyl-lipoteichoic acid synthesis (n=24), linked, unsubstituted | 24 CDPglycerol + Diglucosyl-1,2 diisoheptadecanoylglycerol ⇌ 24 H+ + 24 CMP + Isoheptadecanoyllipoteichoic acid (n=24), linked, unsubstituted | cytosol | 2.7.8.12 | - | -
rxn10301_c0: isoheptadecanoyl-lipoteichoic acid synthesis (n=24), linked, glucose substituted | 24 UDP-glucose + Isoheptadecanoyllipoteichoic acid (n=24), linked, unsubstituted ⇌ 24 UDP + Isoheptadecanoyllipoteichoic acid (n=24), linked, glucose substituted | cytosol | 2.4.1.52 | - | -
rxn10310_c0: isoheptadecanoyl-lipoteichoic acid synthesis (n=24), linked, N-acetylglucosamine substituted | 24 UDP-N-acetylglucosamine + Isoheptadecanoyllipoteichoic acid (n=24), linked, unsubstituted ⇌ 24 UDP + Isoheptadecanoyllipoteichoic acid (n=24), linked, N-acetyl-D-glucosamine | cytosol | 2.7.8.- | - | -
rxn10293_c0: anteisoheptadecanoyl-lipoteichoic acid synthesis (n=24), linked, unsubstituted | 24 CDPglycerol + Diglucosyl-1,2 dianteisoheptadecanoylglycerol ⇌ 24 H+ + 24 CMP + Anteisoheptadecanoyllipoteichoic acid (n=24), linked, unsubstituted | cytosol | 2.7.8.12 | - | -
rxn10302_c0: anteisoheptadecanoyl-lipoteichoic acid synthesis (n=24), linked, glucose substituted | 24 UDP-glucose + Anteisoheptadecanoyllipoteichoic acid (n=24), linked, unsubstituted ⇌ 24 UDP + Anteisoheptadecanoyllipoteichoic acid (n=24), linked, glucose substituted | cytosol | 2.4.1.52 | - | -
rxn10311_c0: anteisoheptadecanoyl-lipoteichoic acid synthesis (n=24), linked, N-acetylglucosamine substituted | 24 UDP-N-acetylglucosamine + Anteisoheptadecanoyllipoteichoic acid (n=24), linked, unsubstituted ⇌ 24 UDP + Anteisoheptadecanoyllipoteichoic acid (n=24), linked, N-acetyl-D-glucosamine | cytosol | 2.7.8.- | - | -
rxn08551_c0: glycerol-3-phosphate acyltransferase (C18:0) | Glycerol-3-phosphate + Octadecanoyl-ACP → ACP + 1-octadecanoyl-sn-glycerol 3-phosphate | cytosol | 2.3.1.15 | - | -